193567.3 (emmamglass/PATHGENN): Aminobenzoate degradation
Organism: Streptococcus pyogenes SSI-1
4 reactions and 10 genes.
The model file names no subsystems; reactions are grouped by the subsystem or pathway that their identifiers have in BiGG, VMH, KEGG or MetaCyc, so a group may be only a fragment of its pathway.
Identifiers like spg:SpyM3_1380 are KEGG genes, often of other species, which seem to stand in for this genome's matching genes.

1. 3-hydroxy-5-oxohexanoyl-CoA:acetate CoA-transferase (rxn07623_c), EC 2.8.3.-, 2.8.3.8
   3-Hydroxy-5-oxohexanoate + Acetyl-CoA <-> 3-Hydroxy-5-oxohexanoyl-CoA + Acetate  (cytosol)
   Genes: spg:SpyM3_1380 or spg:SpyM3_0110 or sps:SPs0483 or spg:SpyM3_0109

2. Acylamide aminohydrolase (rxn03869_c), EC 3.5.1.4
   Benzamide + H2O -> Benzoate + NH3  (cytosol)
   Genes: vei:Veis_0353 or spg:SpyM3_0618 or lagg:B0E33_10030

3. Benzoyl phosphate phosphohydrolase (rxn01034_c), EC 3.6.1.7
   Benzoyl phosphate + H2O -> Phosphate + H+ + Benzoate  (cytosol)
   Genes: spm:spyM18_0405

4. 4-Nitrophenylphosphatase (rxn27618_c), EC 3.1.3.1, 3.1.3.2, 3.1.3.41
   4-Nitrophenyl phosphate + H2O <-> PNP + Phosphate  (cytosol)
   Genes: bph:Bphy_7446 or spg:SpyM3_0675